Pathway: Glycolysis / Gluconeogenesis - Burkholderia mallei ATCC 23344
KEGG pathway bma00010
Organism: Burkholderia mallei ATCC 23344 (Prokaryotes > Bacteria > Betaproteobacteria > Burkholderia)
The steps and any description are KEGG's general ones. This genome's genes are matched to them by orthology.
Class: Metabolism > Carbohydrate metabolism

Glycolysis is the process of converting glucose into pyruvate and generating small amounts of ATP (energy) and NADH (reducing power). It is a central pathway that produces important precursor metabolites: six-carbon compounds of glucose-6P and fructose-6P and three-carbon compounds of glycerone-P, glyceraldehyde-3P, glycerate-3P, phosphoenolpyruvate, and pyruvate. Acetyl-CoA, another important precursor metabolite, is produced by oxidative decarboxylation of pyruvate. When the enzyme genes of this pathway are examined in completely sequenced genomes, the reaction steps of three-carbon compounds from glycerone-P to pyruvate form a conserved core module, which is found in almost all organisms and which sometimes contains operon structures in bacterial genomes. Gluconeogenesis is a synthesis pathway of glucose from noncarbohydrate precursors. It is essentially a reversal of glycolysis with minor variations of alternative paths.

## Glycolysis (Embden-Meyerhof pathway), glucose => pyruvate (module M00001, complete in this genome)
1) alpha-D-Glucose => alpha-D-Glucose 6-phosphate. ATP + alpha-D-Glucose <=> ADP + alpha-D-Glucose 6-phosphate (R01786, EC 2.7.1.2). Catalysed by glucokinase: BMA2132.
2) alpha-D-Glucose 6-phosphate <=> D-Fructose 6-phosphate (R13199, EC 5.3.1.9). Catalysed by glucose-6-phosphate isomerase: pgi (BMA1449).
3) D-Fructose 6-phosphate => D-Fructose 1,6-bisphosphate. ATP + D-Fructose 6-phosphate <=> ADP + D-Fructose 1,6-bisphosphate (R00756, EC 2.7.1.11). Catalysed by 6-phosphofructokinase 2: pfk (BMAA0117).
4) D-Fructose 1,6-bisphosphate <=> Glycerone phosphate + D-Glyceraldehyde 3-phosphate (R01068, EC 4.1.2.13). Catalysed by fructose-bisphosphate aldolase, class II: cbbA (BMA0299).
5) Glycerone phosphate <=> D-Glyceraldehyde 3-phosphate. D-Glyceraldehyde 3-phosphate <=> Glycerone phosphate (R01015, EC 5.3.1.1). Catalysed by triosephosphate isomerase (TIM): tpiA (BMA1832).
6) D-Glyceraldehyde 3-phosphate <=> 3-Phospho-D-glyceroyl phosphate. D-Glyceraldehyde 3-phosphate + Orthophosphate + NAD+ <=> 3-Phospho-D-glyceroyl phosphate + NADH + H+ (R01061, EC 1.2.1.12). Catalysed by glyceraldehyde 3-phosphate dehydrogenase (phosphorylating): gap (BMA2468).
7) 3-Phospho-D-glyceroyl phosphate <=> 3-Phospho-D-glycerate. ATP + 3-Phospho-D-glycerate <=> ADP + 3-Phospho-D-glyceroyl phosphate (R01512, EC 2.7.2.3). Catalysed by phosphoglycerate kinase: pgk (BMA0295.1).
8) 3-Phospho-D-glycerate <=> 2-Phospho-D-glycerate. 2-Phospho-D-glycerate <=> 3-Phospho-D-glycerate (R01518, EC 5.4.2.11). Catalysed by 2,3-bisphosphoglycerate-dependent phosphoglycerate mutase: gpmA (BMA3208); 2,3-bisphosphoglycerate-dependent phosphoglycerate mutase: BMA2350.
9) 2-Phospho-D-glycerate <=> Phosphoenolpyruvate. 2-Phospho-D-glycerate <=> Phosphoenolpyruvate + H2O (R00658, EC 4.2.1.11). Catalysed by enolase 1/2/3: BMA1689.
10) Phosphoenolpyruvate => Pyruvate. ATP + Pyruvate <=> ADP + Phosphoenolpyruvate (R00200, EC 2.7.1.40). Catalysed by pyruvate kinase: pyk (BMA0298).

## Gluconeogenesis, oxaloacetate => fructose-6P (module M00003, complete in this genome)
1) Oxaloacetate => Phosphoenolpyruvate. GTP + Oxaloacetate <=> GDP + Phosphoenolpyruvate + CO2 (R00431, EC 4.1.1.32). Catalysed by phosphoenolpyruvate carboxykinase (GTP): pckA (BMA3042). Alternatively: ITP + Oxaloacetate <=> IDP + Phosphoenolpyruvate + CO2 (R00726, EC 4.1.1.32). Catalysed by phosphoenolpyruvate carboxykinase (GTP): pckA.
2) Phosphoenolpyruvate <=> 2-Phospho-D-glycerate. Reaction R00658 (BMA1689), as in step 9 of module M00001.
3) 2-Phospho-D-glycerate <=> 3-Phospho-D-glycerate. Reaction R01518 (gpmA, BMA2350), as in step 8 of module M00001.
4) 3-Phospho-D-glycerate <=> 3-Phospho-D-glyceroyl phosphate. Reaction R01512 (pgk), as in step 7 of module M00001.
5) 3-Phospho-D-glyceroyl phosphate <=> D-Glyceraldehyde 3-phosphate. Reaction R01061 (gap), as in step 6 of module M00001.
6) D-Glyceraldehyde 3-phosphate <=> Glycerone phosphate. Reaction R01015 (tpiA), as in step 5 of module M00001.
7) Glycerone phosphate + D-Glyceraldehyde 3-phosphate <=> D-Fructose 1,6-bisphosphate. Reaction R01068 (cbbA), as in step 4 of module M00001.
8) D-Fructose 1,6-bisphosphate => D-Fructose 6-phosphate. D-Fructose 1,6-bisphosphate + H2O <=> D-Fructose 6-phosphate + Orthophosphate (R00762, EC 3.1.3.11). Catalysed by fructose-1,6-bisphosphatase I: fbp (BMA0469).

## Pyruvate oxidation, pyruvate => acetyl-CoA (module M00307, complete in this genome)
1) Pyruvate + Thiamin diphosphate => 2-(alpha-Hydroxyethyl)thiamine diphosphate. Pyruvate + Thiamin diphosphate <=> 2-(alpha-Hydroxyethyl)thiamine diphosphate + CO2 (R00014, EC 1.2.4.1). Catalysed by pyruvate dehydrogenase E1 component: aceE (BMA1721), BMAA1737.
2) 2-(alpha-Hydroxyethyl)thiamine diphosphate + Enzyme N6-(lipoyl)lysine <=> [Dihydrolipoyllysine-residue acetyltransferase] S-acetyldihydrolipoyllysine + Thiamin diphosphate (R03270, EC 1.2.4.1). Catalysed by pyruvate dehydrogenase E1 component: aceE, BMAA1737.
3) [Dihydrolipoyllysine-residue acetyltransferase] S-acetyldihydrolipoyllysine <=> Acetyl-CoA + Enzyme N6-(dihydrolipoyl)lysine. Acetyl-CoA + Enzyme N6-(dihydrolipoyl)lysine <=> CoA + [Dihydrolipoyllysine-residue acetyltransferase] S-acetyldihydrolipoyllysine (R02569, EC 2.3.1.12). Catalysed by pyruvate dehydrogenase E2 component (dihydrolipoyllysine-residue acetyltransferase): aceF (BMA1720).
  Alternative to steps 1-3: Pyruvate => Acetyl-CoA. Pyruvate + CoA + NAD+ <=> Acetyl-CoA + CO2 + NADH + H+ (R00209, EC 1.2.1.104). Catalysed by pyruvate dehydrogenase E1 component: aceE, BMAA1737; dihydrolipoyl dehydrogenase: BMA1050, lpdA (BMA1719), BMAA2010; pyruvate dehydrogenase E2 component (dihydrolipoyllysine-residue acetyltransferase): aceF.
4) Enzyme N6-(dihydrolipoyl)lysine <=> Enzyme N6-(lipoyl)lysine. Enzyme N6-(dihydrolipoyl)lysine + NAD+ <=> Enzyme N6-(lipoyl)lysine + NADH + H+ (R07618, EC 1.8.1.4). Catalysed by dihydrolipoyl dehydrogenase: BMA1050, lpdA, BMAA2010.

## Further reactions
  alpha-D-Glucose <=> beta-D-Glucose (R01602, EC 5.1.3.3). Catalysed by aldose 1-epimerase: BMA2482.
  beta-D-Glucose => beta-D-Glucose 6-phosphate. ATP + beta-D-Glucose <=> ADP + beta-D-Glucose 6-phosphate (R01600, EC 2.7.1.2). Catalysed by glucokinase: BMA2132.
  alpha-D-Glucose 6-phosphate <=> beta-D-Glucose 6-phosphate (R02739, EC 5.3.1.9). Catalysed by glucose-6-phosphate isomerase: pgi.
  alpha-D-Glucose 6-phosphate <=> beta-D-Fructose 6-phosphate (R02740, EC 5.3.1.9). Catalysed by glucose-6-phosphate isomerase: pgi.
  Pyruvate <=> Phosphoenolpyruvate. ATP + Pyruvate + H2O <=> AMP + Phosphoenolpyruvate + Orthophosphate (R00199, EC 2.7.9.2). Catalysed by pyruvate, water dikinase: ppsA (BMA1535).
  Acetate => Acetyl-CoA. ATP + Acetate + CoA <=> AMP + Diphosphate + Acetyl-CoA (R00235, EC 6.2.1.1). Catalysed by acetyl-CoA synthetase: acsA (BMA0802), acs (BMAA1794).
  Acetaldehyde <=> Acetate. Acetaldehyde + NAD+ + H2O <=> Acetate + NADH + H+ (R00710, EC 1.2.1.3). Catalysed by aldehyde dehydrogenase (NAD+): BMA0735, aldA (BMA1306).
  Acetaldehyde <=> Acetate. Acetaldehyde + NADP+ + H2O <=> Acetate + NADPH + H+ (R00711, EC 1.2.1.-). Catalysed by aldehyde dehydrogenase: BMA2986.
  Ethanol <=> Acetaldehyde. Ethanol + NADP+ <=> Acetaldehyde + NADPH + H+ (R00746, EC 1.1.1.2). Catalysed by alcohol dehydrogenase (NADP+): BMA3240.
  Ethanol <=> Acetaldehyde. Ethanol + NAD+ <=> Acetaldehyde + NADH + H+ (R00754, EC 1.1.1.1). Catalysed by S-(hydroxymethyl)glutathione dehydrogenase / alcohol dehydrogenase: BMA0324; alcohol dehydrogenase, propanol-preferring: BMAA0132, BMAA0163.
  D-Glucose 1-phosphate => alpha-D-Glucose. D-Glucose 1-phosphate + H2O <=> alpha-D-Glucose + Orthophosphate (R00947, EC 3.1.3.10). Catalysed by glucose-1-phosphatase: BMAA0579.
  D-Glucose 1-phosphate <=> alpha-D-Glucose 6-phosphate (R00959, EC 5.4.2.2). Catalysed by phosphomannomutase / phosphoglucomutase: BMA2191.

## Modules complete in this genome
  Glycolysis, core module involving three-carbon compounds (M00002)
  Gluconeogenesis, oxaloacetate => fructose-6P (M00003)
  Glycolysis (Embden-Meyerhof pathway), glucose => pyruvate (M00001)
  Pyruvate oxidation, pyruvate => acetyl-CoA (M00307)
